One subsystem of EMBL GEMs Acaryochloris marina MBIC11017, a genome-scale metabolic model of Acaryochloris marina MBIC11017: 30 reactions and 14 genes.
The model file names no subsystems; reactions are grouped by the subsystem or pathway that their identifiers have in BiGG, VMH, KEGG or MetaCyc, so a group may be only a fragment of its pathway.

1. KDO(2)-lipid IV A transport via ABC system (periplasm to extracellular)
   ATP [cytosol] + H2O [cytosol] + KDO(2)-lipid IV(A) [periplasm] → ADP [cytosol] + H+ [cytosol] + Phosphate [cytosol] + KDO(2)-lipid IV(A) [extracellular space]

2. 3-deoxy -D-manno-octulosonic -acid 8-phosphate synthase, EC 2.5.1.55
   D-Arabinose 5-phosphate + H2O + Phosphoenolpyruvate → 3-Deoxy-D-manno-octulosonate 8-phosphate + Phosphate  (cytosol)
   Genes: WP_012162684.1

3. 3-deoxy-manno-octulosonate-8-phosphatase, EC 3.1.3.45
   H2O + 3-Deoxy-D-manno-octulosonate 8-phosphate → 3-Deoxy-D-manno-2-octulosonate + Phosphate  (cytosol)
   Genes: WP_012162685.1

4. 3-deoxy-manno-octulosonate cytidylyltransferase, EC 2.7.7.38
   CTP + 3-Deoxy-D-manno-2-octulosonate → CMP-3-deoxy-D-manno-octulosonate + Diphosphate  (cytosol)
   Genes: WP_012162683.1

5. 3-deoxy-D-manno-octulosonic acid transferase, EC 2.4.99.12
   CMP-3-deoxy-D-manno-octulosonate + 2,3,2'3'-Tetrakis(beta-hydroxymyristoyl)-D-glucosaminyl-1,6-beta-D-glucosamine 1,4'-bisphosphate → CMP + H+ + KDO-lipid IV(A)  (cytosol)

6. 3-deoxy-D-manno-octulosonic acid transferase, EC 2.4.99.13
   CMP-3-deoxy-D-manno-octulosonate + KDO-lipid IV(A) → CMP + H+ + KDO(2)-lipid IV(A)  (cytosol)

7. Endotoxin Synthesis (lauroyl transferase), EC 2.3.1.241
   Dodecanoyl-ACP (n-C12:0ACP) + KDO(2)-lipid IV(A) → Acyl carrier protein + KDO(2)-lipid IV(A) with laurate  (cytosol)

8. UDP-N-acetylglucosamine acyltransferase, EC 2.3.1.129
   (R)-3-Hydroxytetradecanoyl-[acyl-carrier protein] + UDP-N-acetyl-D-glucosamine ⇌ Acyl carrier protein + UDP-3-O-(3-hydroxytetradecanoyl)-N-acetylglucosamine  (cytosol)
   Genes: WP_012161232.1

9. UDP-3-O-acetylglucosamine deacetylase, EC 3.5.1.108
   H2O + UDP-3-O-(3-hydroxytetradecanoyl)-N-acetylglucosamine → Acetate + UDP-3-O-(3-hydroxytetradecanoyl)-D-glucosamine  (cytosol)
   Genes: WP_071819929.1

10. UDP-3-O-(3-hydroxymyristoyl)glucosamine acyltransferase, EC 2.3.1.191
   (R)-3-Hydroxytetradecanoyl-[acyl-carrier protein] + UDP-3-O-(3-hydroxytetradecanoyl)-D-glucosamine → Acyl carrier protein + H+ + UDP-2,3-bis(3-hydroxytetradecanoyl)glucosamine  (cytosol)
   Genes: WP_083776700.1

11. Lipid A disaccaride synthase, EC 2.4.1.182
   2,3-Bis(3-hydroxytetradecanoyl)-beta-D-glucosaminyl 1-phosphate + UDP-2,3-bis(3-hydroxytetradecanoyl)glucosamine → H+ + Lipid A Disaccharide + UDP  (cytosol)
   Genes: WP_012161231.1

12. Tetraacyldisaccharide 4'kinase, EC 2.7.1.130
   ATP + Lipid A Disaccharide → ADP + H+ + 2,3,2'3'-Tetrakis(beta-hydroxymyristoyl)-D-glucosaminyl-1,6-beta-D-glucosamine 1,4'-bisphosphate  (cytosol)

13. UDP-sugar hydrolase, EC 3.6.1.54
   H2O + UDP-2,3-bis(3-hydroxytetradecanoyl)glucosamine → 2 H+ + 2,3-Bis(3-hydroxytetradecanoyl)-beta-D-glucosaminyl 1-phosphate + UMP  (cytosol)

14. Endotoxin Synthesis (myristoyl transferase), EC 2.3.1.243
   KDO(2)-lipid IV(A) with laurate + Myristoyl-ACP (n-C14:0ACP) → Acyl carrier protein + KDO(2)-lipid (A)  (cytosol)

15. Heptosyltransferase I (LPS core synthesis), EC 2.4
   ADP-L-glycero-D-manno-heptose + KDO(2)-lipid (A) → ADP + H+ + Heptosyl-kdo2-lipidA  (cytosol)

16. Heptosyltransferase II (LPS core synthesis), EC 2
   ADP-L-glycero-D-manno-heptose + Heptosyl-kdo2-lipidA → ADP + H+ + Heptosyl-heptosyl-kdo2-lipidA  (cytosol)

17. Glucosyltransferase (LPS core synthesis) (glucosyl-(1->4Hep1)-heptosyl-(1->3)-heptosyl-(1->5)-kdo2-lipidA)
   Heptosyl-heptosyl-kdo2-lipidA + UDPglucose → H+ + UDP + Glucosyl-heptosyl-heptosyl-kdo2-lipidA  (cytosol)
   Genes: WP_012161041.1

18. Heptosyltransferase (LPS core synthesis) (heptosyl-(1->3Hep2)-glucosyl-(1->4Hep1)-heptosyl-(1->3)-heptosyl-(1->5)-kdo2-lipidA)
   ADP-L-glycero-D-manno-heptose + Glucosyl-heptosyl-heptosyl-kdo2-lipidA → ADP + H+ + Heptosyl-glucosyl-heptosyl-heptosyl-kdo2-lipidA  (cytosol)

19. Geobacter metallireucens modelified lipid A transport via ABC system (periplasm)
   ATP [cytosol] + H2O [cytosol] + Heptosyl-glucosyl-heptosyl-heptosyl-kdo2-lipidA [cytosol] → ADP [cytosol] + H+ [cytosol] + Phosphate [cytosol] + Heptosyl-glucosyl-heptosyl-heptosyl-kdo2-lipidA [periplasm]
   Genes: WP_012162279.1

20. 4-amino-4-deoxy-L-arabinotransferase (LPS lipid A modification, periplasmic face of membrane))
   Undecaprenyl phosphate-4-amino-4-deoxy-L-arabinose + Heptosyl-glucosyl-heptosyl-heptosyl-kdo2-lipidA → Undecaprenyl phosphate + 4-Amino-4-deoxy-L-arabinose modified core oligosaccharide lipid A (G. metallireducens, variant 1)  (periplasm)

21. G. metallireducens core lipid A transport via ABC system (periplasm to extracellular)
   ATP [cytosol] + H2O [cytosol] + 4-Amino-4-deoxy-L-arabinose modified core oligosaccharide lipid A (G. metallireducens, variant 1) [periplasm] → ADP [cytosol] + H+ [cytosol] + Phosphate [cytosol] + 4-Amino-4-deoxy-L-arabinose modified core oligosaccharide lipid A (G. metallireducens, variant 1) [extracellular space]

22. Undecaprenyl phosphate transport (cytoplasm to periplasm)
   Undecaprenyl phosphate [periplasm] → Undecaprenyl phosphate [cytosol]

23. Sedoheptulose 7-phosphate isomerase, EC 5.3.1.28
   Sedoheptulose 7-phosphate → D-Glycero-D-manno-heptose 7-phosphate  (cytosol)

24. D-glycero-D-manno-heptose 7-phosphate kinase
   ATP + D-Glycero-D-manno-heptose 7-phosphate → ADP + D-Glycero-D-manno-heptose 1,7-bisphosphate + H+  (cytosol)
   Genes: WP_012162001.1

25. D-glycero-D-manno-heptose 1,7-bisphosphate phosphatase
   D-Glycero-D-manno-heptose 1,7-bisphosphate + H2O → D-Glycero-D-manno-heptose 1-phosphate + Phosphate  (cytosol)
   Genes: WP_012168091.1

26. D-glycero-D-manno-hepose 1-phosphate adenyltransferase, EC 2.7.7.70
   ATP + D-Glycero-D-manno-heptose 1-phosphate + H+ → ADP-D-glycero-D-manno-heptose + Diphosphate  (cytosol)
   Genes: WP_012162001.1

27. ADP-D-glycero-D-manno-heptose epimerase, EC 5.1.3.20
   ADP-D-glycero-D-manno-heptose → ADP-L-glycero-D-manno-heptose  (cytosol)
   Genes: WP_012163992.1

28. UDP-glucuronate C-4'' decarboxylase, EC 1.1.1.305
   NAD+ + UDP-D-glucuronate → CO2 + NADH + UDP-4-keto-pyranose  (cytosol)

29. UDP-4''-ketopentose:UDP-4-amino-4-deoxy-L-arabinose aminotransferase, EC 2.6.1.87
   L-Glutamate + UDP-4-keto-pyranose ⇌ 2-Oxoglutarate + Uridine 5''-diphospho-{beta}-4-deoxy-4-amino-L-arabinose  (cytosol)
   Genes: WP_012164767.1 or WP_012165922.1

30. Transport (cytoplasm to periplasm)
   Undecaprenyl phosphate-4-amino-4-deoxy-L-arabinose [cytosol] → Undecaprenyl phosphate-4-amino-4-deoxy-L-arabinose [periplasm]

Subsystem: Lipopolysaccharide Biosynthesis / Recycling